NAD metabolism in Enterococcus faecium Com15
Subsystem of AGORA2 Enterococcus faecium Com15, a genome-scale metabolic model of Enterococcus faecium Com15, version 2.01. It holds 13 reactions and 15 genes.

reaction | equation | compartment | EC | gene rule | PMID
NAD Kinase | ATP + NAD+ -> ADP + H+ + NADP+ | cytosol | 2.7.1.23 | EFWG_RS14480 or WP_002315658.1 | -
NAD kinase (dTTP) | dTTP + NAD+ -> dTDP + H+ + NADP+ | cytosol | 2.7.1.23 | WP_002315658.1 or EFWG_RS14480 | -
nicotinamide-nucleotide adenylyltransferase | ATP + H+ + NMN -> NAD+ + Diphosphate | cytosol | 2.7.7.1, 2.7.7.18 | EFWG_RS11365 | -
NMN phosphatase | ADP + H+ + NMN -> ATP + N-Ribosylnicotinamide | cytosol | 3.1.3.2 | EFWG_RS07860 | -
Purine-Nucleoside Phosphorylase | phosphate + N-Ribosylnicotinamide <-> H+ + Nicotinamide + alpha-D-Ribose 1-phosphate | cytosol | 2.4.2.-, 2.4.2.1 | (EFWG_RS13145 or EFWG_RS13150) or (WP_002291121.1 or WP_002315501.1) | -
nicotinamidase | H2O + Nicotinamide -> Nicotinate + Ammonium | cytosol | 3.5.1.19 | EFWG_RS05360 | -
NAPRTase | H+ + Nicotinate + 5-Phospho-alpha-D-ribose 1-diphosphate -> Nicotinate D-ribonucleotide + Diphosphate | cytosol | 2.4.2.11 | EFWG_RS14860 or WP_002291453.1 | -
Nicotinate-Nucleotide Adenylyltransferase | ATP + H+ + Nicotinate D-ribonucleotide -> Deamino-NAD+ + Diphosphate | cytosol | 2.7.7.1, 2.7.7.18 | 565663.4.1275.peg | -
NAD synthase (nh3) | ATP + Deamino-NAD+ + Ammonium -> AMP + H+ + NAD+ + Diphosphate | cytosol | 6.3.1.5, 6.3.5.1 | 565663.4.1997.peg | -
NAD Synthase (Glutamine-Hydrolysing) | ATP + Deamino-NAD+ + L-glutamine + H2O -> AMP + L-glutamate + H+ + NAD+ + Diphosphate | cytosol | 6.3.5.1 | WP_002309490.1 | -
Nicotinate-nucleotide dimethylbenzimidazole phosphoribosyltransferase | 5,6-Dimethylbenzimidazole + Nicotinate D-ribonucleotide -> N1-(5-Phospho-alpha-D-ribosyl)-5,6-dimethylbenzimidazole + H+ + Nicotinate | cytosol | 2.4.2.21 | - | -
nucleotide phosphatase | H+ + Nicotinate + alpha-D-Ribose 1-phosphate <-> Nicotinate D-ribonucleoside + phosphate | cytosol | 2.4.2.1 | (EFWG_RS13150 or EFWG_RS13145) or (WP_002315501.1 or WP_002291121.1) | -
NADH peroxidase | Hydrogen peroxide + H+ + NADH -> 2 H2O + NAD+ | cytosol | - | EFWG_RS16740 or EFWG_RS16740 | -